One subsystem of SRR9222209.asm1 (Gibbons-Lab/2021_microbiome_course_data), a genome-scale metabolic model of an organism or community that the file does not name: 48 reactions and 60 genes.
The model file names no subsystems; reactions are grouped by the subsystem or pathway that their identifiers have in BiGG, VMH, KEGG or MetaCyc, so a group may be only a fragment of its pathway.

- Chloride [periplasm] => Chloride [cytosol]. Chloride ion transport in via diffusion (periplasm), no gene assigned.
- ATP [cytosol] + Fe2+ [periplasm] + H2O [cytosol] => ADP [cytosol] + Fe2+ [cytosol] + H+ [cytosol] + Phosphate [cytosol]. Iron (II) transport via ABC system (periplasm), encoded by k141_119_40 or k141_131_13 or k141_131_198. MetaNetX MNXR99504.
- Fe2+ [periplasm] => Fe2+ [cytosol]. Iron (+2) transport in via permease (no H+), encoded by k141_92_39. Rhea 28486, 28487; MetaNetX MNXR99505.
- ATP [cytosol] + Fe(III)dicitrate [periplasm] + H2O [cytosol] => ADP [cytosol] + 2 Citrate [cytosol] + Iron (Fe3+) [cytosol] + H+ [cytosol] + Phosphate [cytosol]. Iron transport from ferric-dicitrate via ABC system (periplasm), encoded by k141_26_30 or (k141_26_29 and k141_26_30) or (k141_26_29 and k141_75_25) or (k141_75_25 and k141_75_26). MetaNetX MNXR99508.
- ATP [cytosol] + Fe-enterobactin [periplasm] + H2O [cytosol] => ADP [cytosol] + Fe-enterobactin [cytosol] + H+ [cytosol] + Phosphate [cytosol]. Fe-enterobactin transport via ABC system (periplasm) (EC 3.6.3.34), encoded by k141_75_25 or (k141_75_25 and k141_75_26). MetaNetX MNXR99546.
- Flavin adenine dinucleotide reduced + 2 Fe-enterobactin => 2 Enterochelin + Flavin adenine dinucleotide oxidized + 2 Fe2+ + 2 H+ in the cytosol. Fe-enterobactin reduction (Fe(III)-unloading), no gene assigned. MetaNetX MNXR99543.
- Enterochelin [periplasm] + H+ [periplasm] => Enterochelin [extracellular space] + H+ [cytosol]. Enterochelin transport (secretion periplasm), no gene assigned. MetaNetX MNXR99548.
- 4 Fe2+ + 4 H+ + O2 => 4 Iron (Fe3+) + 2 H2O in the periplasm. Ferroxidase (EC 1.16.3.1), no gene assigned. Rhea 11148, 11149; KEGG R00078; MetaNetX MNXR99561.
- ATP [cytosol] + Iron (Fe3+) [periplasm] + H2O [cytosol] => ADP [cytosol] + Iron (Fe3+) [cytosol] + H+ [cytosol] + Phosphate [cytosol]. Iron (III) transport via ABC system (periplasm to cytoplasm) (EC 3.6.3.30), encoded by k141_53_43 or k141_56_42. Rhea 12332, 12333; MetaNetX MNXR99525.
- Hydrogen sulfide + 2 O2 => 2 H+ + Sulfate in the cytosol. Hydrogen sulfide oxidation, spontaneous (no gene). MetaNetX MNXR100493.
- ATP [cytosol] + H2O [cytosol] + Mercury charged 2 [cytosol] => ADP [cytosol] + H+ [cytosol] + Mercury charged 2 [periplasm] + Phosphate [cytosol]. Mercury (Hg+2) ABC transporter (periplasm), encoded by k141_131_74. MetaNetX MNXR100623.
- Magnesium [periplasm] => Magnesium [cytosol]. Magnesium (+2) transport in via diffusion, encoded by k141_119_14. Rhea 29827, 29828; MetaNetX MNXR101507.
- ATP [cytosol] + H2O [cytosol] + Magnesium [periplasm] => ADP [cytosol] + H+ [cytosol] + Magnesium [cytosol] + Phosphate [cytosol]. Magnesium (Mg+2) ABC transporter (ubtake, periplasm) (EC 3.6.3.2), encoded by k141_93_18 or (k141_119_14 and k141_51_71). Rhea 10260, 10261; MetaNetX MNXR101505.
- Manganese [periplasm] => Manganese [cytosol]. Manganese transport in via permease (no H+), encoded by k141_92_39. Rhea 28699, 28700; MetaNetX MNXR101670.
- ATP [cytosol] + H2O [cytosol] + Manganese [periplasm] => ADP [cytosol] + H+ [cytosol] + Manganese [cytosol] + Phosphate [cytosol]. Manganese Mn2 transport via ABC system periplasm (EC 3.6.3.35), encoded by k141_131_198 or k141_22_6 or k141_50_36 or k141_54_10 or k141_86_14. Rhea 17365, 17366; MetaNetX MNXR101680.
- Nitrous oxide [periplasm] <=> Nitrous oxide [cytosol]. Nitrious oxide transport (diffusion), spontaneous (no gene). MetaNetX MNXR101797.
- H+ [periplasm] + Sodium [cytosol] => H+ [cytosol] + Sodium [periplasm]. Sodium transport out via proton antiport (cytoplasm to periplasm), encoded by k141_109_11 or k141_17_14 or k141_76_69. Rhea 29419, 29420; MetaNetX MNXR101803.
- Ammonium [periplasm] <=> Ammonium [cytosol]. Ammonia reversible transport (periplasm), encoded by k141_83_28 (can also be spontaneous). Rhea 28747, 28748; MetaNetX MNXR101950.
- O2 [periplasm] <=> O2 [cytosol]. O2 transport via diffusion (periplasm), spontaneous (no gene). MetaNetX MNXR102090.
- H+ [periplasm] + Phosphate [periplasm] => H+ [cytosol] + Phosphate [cytosol]. Phosphate reversible transport via symport (periplasm), encoded by k141_92_138. Rhea 29939, 29940; MetaNetX MNXR102872.
- Phosphate [cytosol] => Phosphate [periplasm]. Phosphate export via facillated diffusion (periplasm), encoded by k141_87_146.
- ATP [cytosol] + H2O [cytosol] + Phosphate [periplasm] => ADP [cytosol] + H+ [cytosol] + 2 Phosphate [cytosol]. Phosphate transport via ABC system (uptake, periplasm) (EC 3.6.3.27), encoded by (k141_77_5 and k141_77_7) or (k141_77_5 and k141_77_6 and k141_77_7). Rhea 24440, 24441; MetaNetX MNXR102870.
- ATP [cytosol] + H2O [cytosol] + Salmochelin-S4-Fe-III [periplasm] => ADP [cytosol] + H+ [cytosol] + Phosphate [cytosol] + Salmochelin-S4-Fe-III [cytosol]. Salmochelin S4 Fe III transport via ABC system periplasm, encoded by k141_75_25 or (k141_75_25 and k141_75_26). MetaNetX MNXR104256.
- Flavin adenine dinucleotide reduced + 2 Salmochelin-S4-Fe-III => Flavin adenine dinucleotide oxidized + 2 Fe2+ + 4 H+ + 2 Salmochelin-S4 in the cytosol. Salmochelin S4 Fe III reduction Fe III unloading, no gene assigned. MetaNetX MNXR104253.
- H+ [periplasm] + Salmochelin-S4 [periplasm] => H+ [cytosol] + Salmochelin-S4 [extracellular space]. Salmochelin S4 transport secretion periplasm, no gene assigned. MetaNetX MNXR104261.
- Selenite [extracellular space] <=> Selenite [cytosol]. Selenite transport via diffusion, cytosol, no gene assigned. Rhea 34891, 34892; MetaNetX MNXR104325.
- ATP [cytosol] + H2O [cytosol] + Selenate [periplasm] => ADP [cytosol] + H+ [cytosol] + Phosphate [cytosol] + Selenate [cytosol]. Selenatenate transport via ABC system (periplasm), encoded by k141_22_6 or k141_26_86 or k141_86_14 or (k141_120_20 and k141_94_12).
- Selenate [extracellular space] <=> Selenate [cytosol]. SELt, no gene assigned.
- 2 H+ [periplasm] + Selenate [periplasm] => 2 H+ [cytosol] + Selenate [cytosol]. Selenate transport via proton symport (periplasm), encoded by k141_120_20 and k141_94_12. MetaNetX MNXR104328.
- ATP [cytosol] + H2O [cytosol] + Selenite [periplasm] => ADP [cytosol] + H+ [cytosol] + Phosphate [cytosol] + Selenite [cytosol]. Selenite ABC transporter (periplasm), encoded by k141_120_20 and k141_94_12.
- H+ [periplasm] + Selenite [periplasm] => H+ [cytosol] + Selenite [cytosol]. Selenite transport via proton symport (periplasm), encoded by k141_120_20 and k141_94_12. MetaNetX MNXR104445.
- ATP [cytosol] + H2O [cytosol] + Sulfate [periplasm] => ADP [cytosol] + H+ [cytosol] + Phosphate [cytosol] + Sulfate [cytosol]. Sulfate transport via ABC system (periplasm) (EC 3.6.3.25), encoded by k141_104_5 or k141_104_6 or k141_26_86 or k141_76_56 or (k141_120_20 and k141_94_12) or (k141_16_18 and k141_94_12). Rhea 10192, 10193; MetaNetX MNXR104655.
- ATP [cytosol] + H2O [cytosol] + Thiosulfate [periplasm] => ADP [cytosol] + H+ [cytosol] + Phosphate [cytosol] + Thiosulfate [cytosol]. Thiosulfate transport via ABC system (periplasm) (EC 3.6.3.25), encoded by k141_26_86 or k141_76_56 or (k141_120_20 and k141_94_12) or (k141_16_18 and k141_94_12). Rhea 29871, 29872; MetaNetX MNXR104964.
- ATP [cytosol] + Cadmium [cytosol] + H2O [cytosol] => ADP [cytosol] + Cadmium [periplasm] + H+ [cytosol] + Phosphate [cytosol]. Cadmium (Cd+2) ABC transporter (periplasm) (EC 3.6.3.3, 3.6.3.46), encoded by k141_131_74. Rhea 12132, 12133; MetaNetX MNXR96495.
- Cadmium [periplasm] => Cadmium [cytosol]. Cadmium (+2) transport in via permease (no H+), encoded by k141_92_39. Rhea 28707, 28708; MetaNetX MNXR96499.
- ATP [cytosol] + Co2+ [cytosol] + H2O [cytosol] => ADP [cytosol] + Co2+ [periplasm] + H+ [cytosol] + Phosphate [cytosol]. Cobalt (Co+2) ABC transporter (periplasm), encoded by k141_131_74 or (k141_51_15 and k141_51_16 and k141_51_17 and k141_75_49). Rhea 32779, 32780; MetaNetX MNXR96819.
- Co2+ [periplasm] => Co2+ [cytosol]. Cobalt transport in via permease (no H+), encoded by k141_92_39. Rhea 28578, 28579; MetaNetX MNXR96821.
- ATP [cytosol] + Co2+ [periplasm] + H2O [cytosol] => ADP [cytosol] + Co2+ [cytosol] + H+ [cytosol] + Phosphate [cytosol]. Cobalt II transport via ABC system periplasm I, encoded by (k141_51_15 and k141_75_49) or (k141_51_15 and k141_75_48 and k141_75_49) or (k141_51_15 and k141_51_16 and k141_51_17 and k141_75_49). Rhea 32779, 32780; MetaNetX MNXR96862.
- ATP [cytosol] + Copper [cytosol] + H2O [cytosol] => ADP [cytosol] + Copper [periplasm] + H+ [cytosol] + Phosphate [cytosol]. Copper (Cu+2) ABC transporter (periplasm) (EC 3.6.3.4), encoded by k141_116_4 or k141_131_74. Rhea 10376, 10377; MetaNetX MNXR96950.
- Copper [periplasm] => Copper [cytosol]. Copper transport in via permease (no H+), encoded by k141_92_39. Rhea 28703, 28704; MetaNetX MNXR96951.
- ATP [cytosol] + H2O [cytosol] + Potassium [periplasm] => ADP [cytosol] + H+ [cytosol] + Potassium [cytosol] + Phosphate [cytosol]. Potassium ABC transporter (periplasm) (EC 3.6.3.10, 3.6.3.12), encoded by (k141_75_54 and k141_75_55) or (k141_75_53 and k141_75_54 and k141_75_55). Rhea 16777, 16778; MetaNetX MNXR100657.
- H+ [periplasm] + Potassium [cytosol] => H+ [cytosol] + Potassium [periplasm]. Potassium transport out via proton antiport (periplasm), encoded by k141_50_39. Rhea 29467, 29468; MetaNetX MNXR100939.
- H+ [periplasm] + Potassium [periplasm] => H+ [cytosol] + Potassium [cytosol]. Potassium transport in via proton symport (periplasm), encoded by k141_131_194 or k141_16_26 or (k141_16_25 and k141_16_26) or (k141_16_25 and k141_16_26 and k141_77_77). Rhea 28490, 28491; MetaNetX MNXR100951.
- ATP [cytosol] + H2O [cytosol] + Nickel [cytosol] => ADP [cytosol] + H+ [cytosol] + Nickel [periplasm] + Phosphate [cytosol]. Nickle (Ni+2) ABC transporter (periplasm) (EC 3.6.3.24), encoded by k141_131_74 or k141_24_42 or k141_24_43. Rhea 15557, 15558; MetaNetX MNXR101955.
- ATP [cytosol] + H2O [cytosol] + Nickel [periplasm] => ADP [cytosol] + H+ [cytosol] + Nickel [cytosol] + Phosphate [cytosol]. Nickel transport via ABC system (uptake, periplasm) (EC 3.6.3.24), encoded by k141_24_44 or (k141_51_15 and k141_51_17) or (k141_24_43 and k141_77_75 and k141_77_76 and k141_77_77) or (k141_51_15 and k141_51_16 and k141_51_17 and k141_75_49) or (k141_24_42 and k141_24_43 and k141_56_14 and k141_56_16 and k141_77_76) or (k141_24_43 and k141_56_14 and k141_77_75 and k141_77_76 and k141_77_77). Rhea 15557, 15558; MetaNetX MNXR101959.
- ATP [cytosol] + H2O [cytosol] + Zinc [cytosol] => ADP [cytosol] + H+ [cytosol] + Phosphate [cytosol] + Zinc [periplasm]. Zinc (Zn+2) ABC transporter, efflux (periplasm) (EC 3.6.3.5), encoded by k141_131_74. Rhea 20621, 20622; MetaNetX MNXR105277.
- Zinc [periplasm] => Zinc [cytosol]. Zinc transport in via permease (no H+), encoded by k141_92_39. Rhea 29351, 29352; MetaNetX MNXR105280.
- ATP [cytosol] + H2O [cytosol] + Zinc [periplasm] => ADP [cytosol] + H+ [cytosol] + Phosphate [cytosol] + Zinc [cytosol]. Zinc (Zn+2) transport via ABC system (periplasm) (EC 3.6.3.5), encoded by k141_131_103 or k141_131_147 or k141_22_6 or k141_26_104 or k141_48_25 or k141_86_14 or k141_92_136. Rhea 29795, 29796; MetaNetX MNXR105281.

Genes: k141_131_74, k141_92_39, k141_51_15, k141_51_16, k141_51_17, k141_75_49, k141_116_4, k141_75_48, k141_119_40, k141_131_13, k141_131_198, k141_26_30, k141_26_29, k141_75_25, k141_75_26, k141_53_43, k141_56_42, k141_75_54, k141_75_55, k141_75_53, k141_131_194, k141_16_26, k141_16_25, k141_77_77, k141_50_39, k141_119_14, k141_93_18, k141_51_71, k141_22_6, k141_50_36, k141_54_10, k141_86_14, k141_109_11, k141_17_14, k141_76_69, k141_83_28, k141_24_42, k141_24_43, k141_24_44, k141_77_75, k141_77_76, k141_56_14, k141_56_16, k141_92_138, k141_87_146, k141_77_5, k141_77_7, k141_77_6, k141_26_86, k141_120_20, k141_94_12, k141_104_5, k141_104_6, k141_76_56, k141_16_18, k141_131_103, k141_131_147, k141_26_104, k141_48_25, k141_92_136

Subsystem: Inorganic Ion Transport and Metabolism